Threonine and Lysine Metabolism in an organism or community that the file does not name
Subsystem of G2M07 (sirno/niche_expansion_data), a genome-scale metabolic model of an organism or community that the file does not name. It holds 12 reactions and 15 genes.
The model file names no subsystems; reactions are grouped by the subsystem or pathway that their identifiers have in BiGG, VMH, KEGG or MetaCyc, so a group may be only a fragment of its pathway.

reaction | equation | compartment | EC | gene rule | PMID
ASAD: Aspartate-semialdehyde dehydrogenase | L-Aspartate 4-semialdehyde + Nicotinamide adenine dinucleotide phosphate + Phosphate <=> 4-Phospho-L-aspartate + H+ + Nicotinamide adenine dinucleotide phosphate - reduced | cytosol | 1.2.1.11 | SEED_fig_6666666_304741_peg_1815 | -
ASPK: Aspartate kinase | L-Aspartate + ATP <=> 4-Phospho-L-aspartate + ADP | cytosol | 2.7.2.4 | SEED_fig_6666666_304741_peg_1752 or SEED_fig_6666666_304741_peg_3260 | -
ATHRDHr: L-allo-threonine dehydrogenase | L-Allo-threonine + Nicotinamide adenine dinucleotide phosphate <=> L-2-Amino-3-oxobutanoate + H+ + Nicotinamide adenine dinucleotide phosphate - reduced | cytosol | 1.1.1.381 | SEED_fig_6666666_304741_peg_1806 or SEED_fig_6666666_304741_peg_1976 | -
DHDPS: Dihydrodipicolinate synthase | L-Aspartate 4-semialdehyde + Pyruvate => 2,3-Dihydrodipicolinate + H+ + 2 H2O | cytosol | - | SEED_fig_6666666_304741_peg_568 | -
DHDPRy: Dihydrodipicolinate reductase (NADPH) | 2,3-Dihydrodipicolinate + H+ + Nicotinamide adenine dinucleotide phosphate - reduced => Nicotinamide adenine dinucleotide phosphate + 2,3,4,5-Tetrahydrodipicolinate | cytosol | 1.3.1.26 | SEED_fig_6666666_304741_peg_1985 | -
THDPS: Tetrahydrodipicolinate succinylase | H2O + Succinyl-CoA + 2,3,4,5-Tetrahydrodipicolinate => Coenzyme A + N-Succinyl-2-L-amino-6-oxoheptanedioate | cytosol | 2.3.1.117 | SEED_fig_6666666_304741_peg_1594 | -
SDPTA: Succinyldiaminopimelate transaminase | 2-Oxoglutarate + N-Succinyl-LL-2,6-diaminoheptanedioate <=> L-Glutamate + N-Succinyl-2-L-amino-6-oxoheptanedioate | cytosol | 2.6.1.17 | SEED_fig_6666666_304741_peg_1592 or SEED_fig_6666666_304741_peg_282 | -
HSK: Homoserine kinase | ATP + L-Homoserine => ADP + H+ + O-Phospho-L-homoserine | cytosol | 2.7.1.39 | SEED_fig_6666666_304741_peg_2938 | -
THRS: Threonine synthase | H2O + O-Phospho-L-homoserine => Phosphate + L-Threonine | cytosol | 4.2.3.1 | SEED_fig_6666666_304741_peg_1491 | -
SDPDS: Succinyl-diaminopimelate desuccinylase | H2O + N-Succinyl-LL-2,6-diaminoheptanedioate => LL-2,6-Diaminoheptanedioate + Succinate | cytosol | 3.5.1.18 | SEED_fig_6666666_304741_peg_1526 | -
DAPE: Diaminopimelate epimerase | LL-2,6-Diaminoheptanedioate <=> Meso-2,6-Diaminoheptanedioate | cytosol | 5.1.1.7 | SEED_fig_6666666_304741_peg_883 | -
DAPDC: Diaminopimelate decarboxylase | Meso-2,6-Diaminoheptanedioate + H+ => CO2 + L-Lysine | cytosol | 4.1.1.20 | SEED_fig_6666666_304741_peg_882 | -